One subsystem of Sphingomonas_sp__Leaf34_SEED_model (roschlec/phdproject), a genome-scale metabolic model of Sphingomonas sp. Leaf34: 4 reactions and 4 genes.
The model file names no subsystems; reactions are grouped by the subsystem or pathway that their identifiers have in BiGG, VMH, KEGG or MetaCyc, so a group may be only a fragment of its pathway.

1. S-(hydroxymethyl)glutathione dehydrogenase, EC 1.-.-.-, 1.1.1.284
   NAD + S-(Hydroxymethyl)glutathione <=> NADH + H+ + S-Formylglutathione  (cytosol_0)
   Genes: fig|1736216.4.peg.2315

2. D-Fructose-1,6-bisphosphate 1-phosphohydrolase, EC 3.1.3.11
   H2O + D-fructose-1,6-bisphosphate => Phosphate + D-fructose-6-phosphate  (cytosol_0)
   Genes: fig|1736216.4.peg.3033

3. D arabino hex 3 ulose 6 phosphate isomerase, EC 5.3.1.27
   D-arabino-6-Phospho-hex-3-ulose <=> D-fructose-6-phosphate  (cytosol_0)
   Genes: fig|1736216.4.peg.2140

4. D fructose 1 6 bisphosphate D glyceraldehyde 3 phosphate lyase glycerone phosphate forming, EC 4.1.2.13
   D-fructose-1,6-bisphosphate <=> Glycerone-phosphate + Glyceraldehyde3-phosphate  (cytosol_0)
   Genes: fig|1736216.4.peg.1882

Genes: fig|1736216.4.peg.2315, fig|1736216.4.peg.3033, fig|1736216.4.peg.1882, fig|1736216.4.peg.2140

Subsystem: Methane metabolism